Lactobacillus aviarius strain UMNLAv9 (Tjmoutinho/Lactobacillus): Anthocyanin biosynthesis
Organism: Ligilactobacillus aviarius
6 reactions and 1 gene.
The model file names no subsystems; reactions are grouped by the subsystem or pathway that their identifiers have in BiGG, VMH, KEGG or MetaCyc, so a group may be only a fragment of its pathway.

- 4-Coumaroyl-CoA + Pelargonin <-> CoA + Pelargonidin 3-O-beta-D-glucoside 5-O-(6-coumaroyl-beta-D-glucoside) in the cytosol. hydroxycinnamoyl-CoA:anthocyanidin 3,5-diglucoside 5-O-glucoside-6'''-O-hydroxycinnamoyltransferase (EC 2.3.1.153), encoded by 1606__SBML_DOT3SBML_DOT__peg_._18.
- Caffeoyl-CoA + Cyanin <-> CoA + Cyanidin 3-glucoside 5-caffeoylglucoside in the cytosol. hydroxycinnamoyl-CoA:anthocyanidin 3,5-diglucoside 5-O-glucoside-6'''-O-hydroxycinnamoyltransferase (EC 2.3.1.153), encoded by 1606__SBML_DOT3SBML_DOT__peg_._18.
- Caffeoyl-CoA + Delphin <-> CoA + Delphinidin 3-glucoside 5-caffoyl-glucoside in the cytosol. hydroxycinnamoyl-CoA:anthocyanidin 3,5-diglucoside 5-O-glucoside-6'''-O-hydroxycinnamoyltransferase (EC 2.3.1.153), encoded by 1606__SBML_DOT3SBML_DOT__peg_._18.
- 4-Coumaroyl-CoA + Delphin <-> CoA + Delphinidin 3-O-beta-D-glucoside 5-O-(6-coumaroyl-beta-D-glucoside) in the cytosol. hydroxycinnamoyl-CoA:anthocyanidin 3,5-diglucoside 5-O-glucoside-6'''-O-hydroxycinnamoyltransferase (EC 2.3.1.153), encoded by 1606__SBML_DOT3SBML_DOT__peg_._18.
- Caffeoyl-CoA + Pelargonin <-> CoA + Pelargonidin 3-glucoside 5-caffeoylglucoside in the cytosol. hydroxycinnamoyl-CoA:anthocyanidin 3,5-diglucoside 5-O-glucoside-6'''-O-hydroxycinnamoyltransferase (EC 2.3.1.153), encoded by 1606__SBML_DOT3SBML_DOT__peg_._18.
- 4-Coumaroyl-CoA + Cyanin <-> CoA + Cyanidin 3-O-beta-D-glucoside 5-O-(6-coumaroyl-beta-D-glucoside) in the cytosol. hydroxycinnamoyl-CoA:anthocyanidin 3,5-diglucoside 5-O-glucoside-6'''-O-hydroxycinnamoyltransferase (EC 2.3.1.153), encoded by 1606__SBML_DOT3SBML_DOT__peg_._18.